One subsystem of The Consensus Genome-Scale Metabolic Model of Yeast (hongzhonglu/digital_cell_course), a genome-scale metabolic model of Saccharomyces cerevisiae S288C: 12 reactions and 9 genes.

reaction | equation | compartment | EC | gene rule | PMID
acetyl-CoA ACP transacylase | acetyl-CoA + ACP1 <-> acetyl-ACP + CoA | mitochondrion | - | ACP1 [YKL192C] | 15387819
acetyl-CoA carboxylase, reaction | acetyl-CoA + ATP + bicarbonate -> ADP + H+ + malonyl-CoA + phosphate | cytoplasm | 6.3.4.14 | BPL1 [YDL141W] and ACC1 [YNR016C] | -
fatty-acyl-CoA synthase (n-C16:0CoA) | acetyl-CoA + 21 H+ + 7 malonyl-CoA + 14 NADPH -> 7 CO2 + 7 CoA + 7 H2O + 14 NADP(+) + palmitoyl-CoA | cytoplasm | 2.3.1.86 | FAS1 [YKL182W] and FAS2 [YPL231W] | 22345606
fatty-acyl-CoA synthase (n-C18:0CoA) | acetyl-CoA + 24 H+ + 8 malonyl-CoA + 16 NADPH -> 8 CO2 + 8 CoA + 8 H2O + 16 NADP(+) + stearoyl-CoA | cytoplasm | 2.3.1.86 | FAS1 [YKL182W] and FAS2 [YPL231W] | 22345606
fatty-acid--CoA ligase (hexadecenoate), ER membrane | CoA + ATP + palmitoleate <-> palmitoleoyl-CoA(4-) + AMP + diphosphate | endoplasmic reticulum membrane | 6.2.1.3 | FAA4 [YMR246W] or FAA1 [YOR317W] | 22345606
fatty-acid--CoA ligase (octadecanoate), peroxisome | ATP + CoA + stearate <-> AMP + diphosphate + stearoyl-CoA | peroxisome | 6.2.1.3 | FAA2 [YER015W] | 22345606
fatty-acid--CoA ligase (behenate), ER membrane | CoA + ATP + behenate <-> docosanoyl-CoA + AMP + diphosphate | endoplasmic reticulum membrane | - | FAT1 [YBR041W] | 22345606
fatty-acid--CoA ligase (lignoceric acid), ER membrane | CoA + ATP + lignoceric acid <-> tetracosanoyl-CoA + AMP + diphosphate | endoplasmic reticulum membrane | - | FAT1 [YBR041W] | 22345606
fatty-acid--CoA ligase (cerotic acid), ER membrane | CoA + ATP + cerotic acid <-> hexacosanoyl-CoA + AMP + diphosphate | endoplasmic reticulum membrane | - | FAT1 [YBR041W] | 22345606
fatty-acid--CoA ligase (behenate), lipid particle | CoA + ATP + behenate <-> diphosphate + AMP + docosanoyl-CoA | lipid particle | - | FAT1 [YBR041W] | 22345606
fatty-acid--CoA ligase (lignoceric acid), lipid particle | CoA + ATP + lignoceric acid <-> diphosphate + AMP + tetracosanoyl-CoA | lipid particle | - | FAT1 [YBR041W] | 22345606
fatty-acid--CoA ligase (cerotic acid), lipid particle | CoA + ATP + cerotic acid <-> diphosphate + AMP + hexacosanoyl-CoA | lipid particle | - | FAT1 [YBR041W] | 22345606

Subsystem: Fatty acid biosynthesis